Glucosinolate biosynthesis in Klebsiella oxytoca
Subsystem of 571.706 (emmamglass/ProbioticsAndWomensHealth), a genome-scale metabolic model of Klebsiella oxytoca. It holds 7 reactions and 2 genes.
The model file names no subsystems; reactions are grouped by the subsystem or pathway that their identifiers have in BiGG, VMH, KEGG or MetaCyc, so a group may be only a fragment of its pathway.
The model names genes by KEGG entries, such as koc:AB185_31595. These are probably homologs, not this organism's own genes.

1. 2-(2'-methylthio)ethylmalate hydroxymutase, EC 5.4.4.-
   2-(2'-Methylthio)ethylmalate <-> 3-(2'-Methylthio)ethylmalate  (cytosol)
   Genes: koc:AB185_31595

2. 2-(3'-methylthio)heptylmalate hydroxymutase, EC 5.4.4.-
   2-(7'-Methylthio)heptylmalate <-> 3-(7'-Methylthio)heptylmalate  (cytosol)
   Genes: koc:AB185_31595

3. 2-(3'-methylthio)butylmalate hydroxymutase, EC 5.4.4.-
   2-(4'-Methylthio)butylmalate <-> 3-(4'-Methylthio)butylmalate  (cytosol)
   Genes: koc:AB185_31595

4. 2-(3'-methylthio)pentylmalate hydroxymutase, EC 5.4.4.-
   2-(5'-Methylthio)pentylmalate <-> 3-(5'-Methylthio)pentylmalate  (cytosol)
   Genes: koc:AB185_31595

5. 2-(3'-methylthio)hexylmalate hydroxymutase, EC 5.4.4.-
   2-(6'-Methylthio)hexylmalate <-> 3-(6'-Methylthio)hexylmalate  (cytosol)
   Genes: koc:AB185_31595

6. 2-(3'-methylthio)propylmalate hydroxymutase, EC 5.4.4.-
   2-(3'-Methylthio)propylmalate <-> 3-(3'-Methylthio)propylmalate  (cytosol)
   Genes: koc:AB185_31595

7. L-methionine:2-oxo-acid aminotransferase, EC 2.6.1.-, 2.6.1.88
   2-Oxo acid + L-Methionine <-> 4-methylthio 2-oxobutyrate + L-Amino acid  (cytosol)
   Genes: kox:KOX_14120